One subsystem of AGORA2 Streptococcus pneumoniae SPN032672, a genome-scale metabolic model of Streptococcus pneumoniae SPN032672, version 2.01: 9 reactions and 1 gene.

- Glyceraldehyde 3-phosphate + H+ + Pyruvate => CO2 + 1-deoxy-D-xylulose 5-phosphate in the cytosol. 1-deoxy-D-xylulose 5-phosphate synthase (EC 4.1.3.37), no gene assigned.
- 1-deoxy-D-xylulose 5-phosphate + H+ + NADPH => 2-C-methyl-D-erythritol 4-phosphate + NADP+ in the cytosol. 1-deoxy-D-xylulose reductoisomerase (EC 1.1.1.267), no gene assigned.
- 2-C-methyl-D-erythritol 4-phosphate + CTP + H+ => 4-(cytidine 5-diphospho)-2-C-methyl-D-erythritol + Diphosphate in the cytosol. 2-C-methyl-D-erythritol 4-phosphate cytidylyltransferase (EC 2.7.7.60), encoded by SPN032672_RS01165.
- 4-(cytidine 5-diphospho)-2-C-methyl-D-erythritol + ATP => 2-phospho-4-(cytidine 5-diphospho)-2-C-methyl-D-erythritol + ADP + H+ in the cytosol. 4-(cytidine 5-diphospho)-2-C-methyl-D-erythritol kinase (EC 2.7.1.148), no gene assigned.
- 2-phospho-4-(cytidine 5-diphospho)-2-C-methyl-D-erythritol => 2-C-methyl-D-erythritol 2,4-cyclodiphosphate + CMP in the cytosol. 2-C-methyl-D-erythritol 2,4-cyclodiphosphate synthase (EC 4.6.1.12), no gene assigned.
- 2-C-methyl-D-erythritol 2,4-cyclodiphosphate + NADH => 1-hydroxy-2-methyl-2-(E)-butenyl 4-diphosphate + H2O + NAD+ in the cytosol. 2C-methyl-D-erythritol 2,4 cyclodiphosphate dehydratase (EC 1.17.7.1), no gene assigned.
- 1-hydroxy-2-methyl-2-(E)-butenyl 4-diphosphate + H+ + NADH => Dimethylallyl diphosphate + H2O + NAD+ in the cytosol. 1-hydroxy-2-methyl-2-(E)-butenyl 4-diphosphate reductase (dmpp) (EC 1.17.1.2), no gene assigned.
- Farnesyl diphosphate + 4 Isopentenyl diphosphate => all-trans-Heptaprenyl diphosphate + 4 Diphosphate in the cytosol. prenyl transferase (EC 2.5.1.30), no gene assigned.
- all-trans-Heptaprenyl diphosphate + Isopentenyl diphosphate => all-trans-Octaprenyl diphosphate + Diphosphate in the cytosol. all-trans-Heptaprenyltransferase (EC 2.5.1.90), no gene assigned.

Subsystem: Terpenoid backbone biosynthesis